A KEGG organism pathway
Organism: Chlamydia trachomatis G/9301 (Prokaryotes > Bacteria > Chlamydiota > Chlamydia)
The steps and any description are KEGG's general ones. This genome's genes are matched to them by orthology.

## Reactions
Phenol => 4-Hydroxybenzoate. 4-Hydroxybenzoate <=> Phenol + CO2 (R01238, EC 4.1.1.61). Catalysed by flavin prenyltransferase: CTG9301_01130.

Name of this pathway: Degradation of aromatic compounds - Chlamydia trachomatis G/9301
KEGG pathway ctv01220
Class: Pathway map
